Organism: Campylobacter lari RM2100
Category: Metabolite Pathway / Metabolic
Propagated by homology from SMP0002093

Description
NAD kinase is required for converting NAD to NADP in various organisms such as groups of archaea, eubacteria and eukaryotes. For example, NAD kinase has shown its important role for the growth in Salmonella enterica and the importance in E.coli. NADP can be converted back to NAD via facilitation of alkaline phosphatase with water (hydroxylation).

Pathway: NAD Phosphorylation and Dephosphorylation (SMP0356894)